# Biosynthesis of amino acids - Thiomicrolovo sulfuroxydans
KEGG pathway tsul01230
Organism: Thiomicrolovo sulfuroxydans (Prokaryotes > Bacteria > Campylobacterota > Thiomicrolovo)
Genes are placed on KEGG's reference pathway by orthology. The organism may not use every step.
Only part of this genome's gene assignments is listed here.
Class: Pathway map

Valine/isoleucine biosynthesis, pyruvate => valine / 2-oxobutanoate => isoleucine (module M00019, complete in this genome)
1) Pyruvate => (S)-2-Acetolactate. (S)-2-Acetolactate + CO2 <=> 2 Pyruvate (R00226, EC 2.2.1.6). Catalysed by acetolactate synthase I/II/III large subunit: LOH54_05155; acetolactate synthase I/III small subunit: ilvN (LOH54_05160).
2) (S)-2-Acetolactate <=> 3-Hydroxy-3-methyl-2-oxobutanoic acid (R05071, EC 1.1.1.86). Catalysed by ketol-acid reductoisomerase: ilvC (LOH54_08600).
3) 3-Hydroxy-3-methyl-2-oxobutanoic acid => (R)-2,3-Dihydroxy-3-methylbutanoate. (R)-2,3-Dihydroxy-3-methylbutanoate + NADP+ <=> 3-Hydroxy-3-methyl-2-oxobutanoic acid + NADPH + H+ (R04440, EC 1.1.1.86). Catalysed by ketol-acid reductoisomerase: ilvC.
* Alternative to steps 2-3: (S)-2-Acetolactate => (R)-2,3-Dihydroxy-3-methylbutanoate. (R)-2,3-Dihydroxy-3-methylbutanoate + NADP+ <=> (S)-2-Acetolactate + NADPH + H+ (R04439, EC 1.1.1.86). Catalysed by ketol-acid reductoisomerase: ilvC.
4) (R)-2,3-Dihydroxy-3-methylbutanoate => 3-Methyl-2-oxobutanoic acid. (R)-2,3-Dihydroxy-3-methylbutanoate <=> 3-Methyl-2-oxobutanoic acid + H2O (R04441, EC 4.2.1.9). Catalysed by dihydroxy-acid dehydratase: ilvD (LOH54_12200).
5) 3-Methyl-2-oxobutanoic acid <=> L-Valine. L-Valine + 2-Oxoglutarate <=> 3-Methyl-2-oxobutanoic acid + L-Glutamate (R01214, EC 2.6.1.42). Catalysed by branched-chain amino acid aminotransferase: LOH54_11690.
6) New starting compound: 2-Oxobutanoate => (S)-2-Aceto-2-hydroxybutanoate. Pyruvate + 2-Oxobutanoate <=> (S)-2-Aceto-2-hydroxybutanoate + CO2 (R08648, EC 2.2.1.6). Catalysed by acetolactate synthase I/II/III large subunit: LOH54_05155; acetolactate synthase I/III small subunit: ilvN.
7) (S)-2-Aceto-2-hydroxybutanoate <=> (R)-3-Hydroxy-3-methyl-2-oxopentanoate (R05069, EC 1.1.1.86). Catalysed by ketol-acid reductoisomerase: ilvC.
8) (R)-3-Hydroxy-3-methyl-2-oxopentanoate => (R)-2,3-Dihydroxy-3-methylpentanoate. (R)-2,3-Dihydroxy-3-methylpentanoate + NADP+ <=> (R)-3-Hydroxy-3-methyl-2-oxopentanoate + NADPH + H+ (R05068, EC 1.1.1.86). Catalysed by ketol-acid reductoisomerase: ilvC.
9) (R)-2,3-Dihydroxy-3-methylpentanoate => (S)-3-Methyl-2-oxopentanoic acid. (R)-2,3-Dihydroxy-3-methylpentanoate <=> (S)-3-Methyl-2-oxopentanoic acid + H2O (R05070, EC 4.2.1.9). Catalysed by dihydroxy-acid dehydratase: ilvD.
10) (S)-3-Methyl-2-oxopentanoic acid <=> L-Isoleucine. L-Isoleucine + 2-Oxoglutarate <=> (S)-3-Methyl-2-oxopentanoic acid + L-Glutamate (R02199, EC 2.6.1.42). Catalysed by branched-chain amino acid aminotransferase: LOH54_11690.

Lysine biosynthesis, succinyl-DAP pathway, aspartate => lysine (module M00016, complete in this genome)
1) L-Aspartate => 4-Phospho-L-aspartate. ATP + L-Aspartate <=> ADP + 4-Phospho-L-aspartate (R00480, EC 2.7.2.4). Catalysed by aspartate kinase: LOH54_08485.
2) 4-Phospho-L-aspartate => L-Aspartate 4-semialdehyde. L-Aspartate 4-semialdehyde + Orthophosphate + NADP+ <=> 4-Phospho-L-aspartate + NADPH + H+ (R02291, EC 1.2.1.11). Catalysed by aspartate-semialdehyde dehydrogenase: LOH54_11145.
3) L-Aspartate 4-semialdehyde => (2S,4S)-4-Hydroxy-2,3,4,5-tetrahydrodipicolinate. L-Aspartate 4-semialdehyde + Pyruvate <=> (2S,4S)-4-Hydroxy-2,3,4,5-tetrahydrodipicolinate + H2O (R10147, EC 4.3.3.7). Catalysed by 4-hydroxy-tetrahydrodipicolinate synthase: dapA (LOH54_04375).
4) (2S,4S)-4-Hydroxy-2,3,4,5-tetrahydrodipicolinate => 2,3,4,5-Tetrahydrodipicolinate. 2,3,4,5-Tetrahydrodipicolinate + NAD+ + H2O <=> (2S,4S)-4-Hydroxy-2,3,4,5-tetrahydrodipicolinate + NADH + H+ (R04198, EC 1.17.1.8). Catalysed by 4-hydroxy-tetrahydrodipicolinate reductase: dapB (LOH54_11715). Alternatively: 2,3,4,5-Tetrahydrodipicolinate + NADP+ + H2O <=> (2S,4S)-4-Hydroxy-2,3,4,5-tetrahydrodipicolinate + NADPH + H+ (R04199, EC 1.17.1.8). Catalysed by 4-hydroxy-tetrahydrodipicolinate reductase: dapB.
5) 2,3,4,5-Tetrahydrodipicolinate => N-Succinyl-2-L-amino-6-oxoheptanedioate. Succinyl-CoA + 2,3,4,5-Tetrahydrodipicolinate + H2O <=> CoA + N-Succinyl-2-L-amino-6-oxoheptanedioate (R04365, EC 2.3.1.117). Catalysed by 2,3,4,5-tetrahydropyridine-2,6-dicarboxylate N-succinyltransferase: LOH54_06435.
6) N-Succinyl-2-L-amino-6-oxoheptanedioate => N-Succinyl-LL-2,6-diaminoheptanedioate. N-Succinyl-LL-2,6-diaminoheptanedioate + 2-Oxoglutarate <=> N-Succinyl-2-L-amino-6-oxoheptanedioate + L-Glutamate (R04475, EC 2.6.1.17). Catalysed by acetylornithine/N-succinyldiaminopimelate aminotransferase: LOH54_03825.
7) N-Succinyl-LL-2,6-diaminoheptanedioate => LL-2,6-Diaminoheptanedioate. N-Succinyl-LL-2,6-diaminoheptanedioate + H2O <=> Succinate + LL-2,6-Diaminoheptanedioate (R02734, EC 3.5.1.18). Catalysed by succinyl-diaminopimelate desuccinylase: dapE (LOH54_04040).
8) LL-2,6-Diaminoheptanedioate <=> meso-2,6-Diaminoheptanedioate (R02735, EC 5.1.1.7). Catalysed by diaminopimelate epimerase: dapF (LOH54_01280).
9) meso-2,6-Diaminoheptanedioate => L-Lysine. meso-2,6-Diaminoheptanedioate <=> L-Lysine + CO2 (R00451, EC 4.1.1.20). Catalysed by diaminopimelate decarboxylase: lysA (LOH54_10960).

Histidine biosynthesis, PRPP => histidine (module M00026, complete in this genome)
1) 5-Phospho-alpha-D-ribose 1-diphosphate => 1-(5-Phospho-D-ribosyl)-ATP. 1-(5-Phospho-D-ribosyl)-ATP + Diphosphate <=> ATP + 5-Phospho-alpha-D-ribose 1-diphosphate (R01071, EC 2.4.2.17). Catalysed by ATP phosphoribosyltransferase: hisG (LOH54_05060).
2) 1-(5-Phospho-D-ribosyl)-ATP => Phosphoribosyl-AMP. 1-(5-Phospho-D-ribosyl)-ATP + H2O <=> Phosphoribosyl-AMP + Diphosphate (R04035, EC 3.6.1.31). Catalysed by phosphoribosyl-AMP cyclohydrolase / phosphoribosyl-ATP pyrophosphohydrolase: hisIE (LOH54_11700).
3) Phosphoribosyl-AMP => 5-(5-Phospho-D-ribosylaminoformimino)-1-(5-phosphoribosyl)-imidazole-4-carboxamide. Phosphoribosyl-AMP + H2O <=> 5-(5-Phospho-D-ribosylaminoformimino)-1-(5-phosphoribosyl)-imidazole-4-carboxamide (R04037, EC 3.5.4.19). Catalysed by phosphoribosyl-AMP cyclohydrolase / phosphoribosyl-ATP pyrophosphohydrolase: hisIE.
4) 5-(5-Phospho-D-ribosylaminoformimino)-1-(5-phosphoribosyl)-imidazole-4-carboxamide <=> N-(5'-Phospho-D-1'-ribulosylformimino)-5-amino-1-(5''-phospho-D-ribosyl)-4-imidazolecarboxamide (R04640, EC 5.3.1.16). Catalysed by phosphoribosylformimino-5-aminoimidazole carboxamide ribotide isomerase: hisA (LOH54_10260).
5) N-(5'-Phospho-D-1'-ribulosylformimino)-5-amino-1-(5''-phospho-D-ribosyl)-4-imidazolecarboxamide => D-erythro-1-(Imidazol-4-yl)glycerol 3-phosphate. N-(5'-Phospho-D-1'-ribulosylformimino)-5-amino-1-(5''-phospho-D-ribosyl)-4-imidazolecarboxamide + L-Glutamine <=> D-erythro-1-(Imidazol-4-yl)glycerol 3-phosphate + 1-(5'-Phosphoribosyl)-5-amino-4-imidazolecarboxamide + L-Glutamate (R04558, EC 4.3.2.10). Catalysed by imidazole glycerol-phosphate synthase subunit HisF: hisF (LOH54_12795); imidazole glycerol-phosphate synthase subunit HisH: hisH (LOH54_10265).
6) D-erythro-1-(Imidazol-4-yl)glycerol 3-phosphate => 3-(Imidazol-4-yl)-2-oxopropyl phosphate. D-erythro-1-(Imidazol-4-yl)glycerol 3-phosphate <=> 3-(Imidazol-4-yl)-2-oxopropyl phosphate + H2O (R03457, EC 4.2.1.19). Catalysed by imidazoleglycerol-phosphate dehydratase: hisB (LOH54_06520).
7) 3-(Imidazol-4-yl)-2-oxopropyl phosphate => L-Histidinol phosphate. L-Histidinol phosphate + 2-Oxoglutarate <=> 3-(Imidazol-4-yl)-2-oxopropyl phosphate + L-Glutamate (R03243, EC 2.6.1.9). Catalysed by histidinol-phosphate aminotransferase: hisC (LOH54_10945).
8) L-Histidinol phosphate => L-Histidinol. L-Histidinol phosphate + H2O <=> L-Histidinol + Orthophosphate (R03013, EC 3.1.3.15). Catalysed by histidinol-phosphatase (PHP family): LOH54_02235.
9) L-Histidinol => L-Histidinal. L-Histidinol + NAD+ <=> L-Histidinal + NADH + H+ (R03012, EC 1.1.1.23). Catalysed by histidinol dehydrogenase: hisD (LOH54_05270).
10) L-Histidinal => L-Histidine. L-Histidinal + H2O + NAD+ <=> L-Histidine + NADH + H+ (R01163, EC 1.1.1.23). Catalysed by histidinol dehydrogenase: hisD.

Shikimate pathway, phosphoenolpyruvate + erythrose-4P => chorismate (module M00022, complete in this genome)
1) Phosphoenolpyruvate + D-Erythrose 4-phosphate => 2-Dehydro-3-deoxy-D-arabino-heptonate 7-phosphate. Phosphoenolpyruvate + D-Erythrose 4-phosphate + H2O <=> 2-Dehydro-3-deoxy-D-arabino-heptonate 7-phosphate + Orthophosphate (R01826, EC 2.5.1.54). Catalysed by 3-deoxy-7-phosphoheptulonate synthase: LOH54_06970.
2) 2-Dehydro-3-deoxy-D-arabino-heptonate 7-phosphate => 3-Dehydroquinate. 2-Dehydro-3-deoxy-D-arabino-heptonate 7-phosphate <=> 3-Dehydroquinate + Orthophosphate (R03083, EC 4.2.3.4). Catalysed by 3-dehydroquinate synthase: aroB (LOH54_06180).
3) 3-Dehydroquinate => 3-Dehydroshikimate. 3-Dehydroquinate <=> 3-Dehydroshikimate + H2O (R03084, EC 4.2.1.10). Catalysed by 3-dehydroquinate dehydratase II: aroQ (LOH54_05230).
4) 3-Dehydroshikimate => Shikimate. Shikimate + NADP+ <=> 3-Dehydroshikimate + NADPH + H+ (R02413, EC 1.1.1.25). Catalysed by shikimate dehydrogenase: LOH54_07010.
5) Shikimate => Shikimate 3-phosphate. ATP + Shikimate <=> ADP + Shikimate 3-phosphate (R02412, EC 2.7.1.71). Catalysed by shikimate kinase: LOH54_05255.
6) Shikimate 3-phosphate => 5-O-(1-Carboxyvinyl)-3-phosphoshikimate. Phosphoenolpyruvate + Shikimate 3-phosphate <=> Orthophosphate + 5-O-(1-Carboxyvinyl)-3-phosphoshikimate (R03460, EC 2.5.1.19). Catalysed by 3-phosphoshikimate 1-carboxyvinyltransferase: aroA (LOH54_04825).
7) 5-O-(1-Carboxyvinyl)-3-phosphoshikimate => Chorismate. 5-O-(1-Carboxyvinyl)-3-phosphoshikimate <=> Chorismate + Orthophosphate (R01714, EC 4.2.3.5). Catalysed by chorismate synthase: aroC (LOH54_01235).

Tryptophan biosynthesis, chorismate => tryptophan (module M00023, complete in this genome)
1) Chorismate => Anthranilate. Chorismate + Ammonia <=> Anthranilate + Pyruvate + H2O (R00985, EC 4.1.3.27). Catalysed by anthranilate synthase component I: LOH54_07005; anthranilate synthase component II: LOH54_11100. Alternatively: Chorismate + L-Glutamine <=> Anthranilate + Pyruvate + L-Glutamate (R00986, EC 4.1.3.27). Catalysed by anthranilate synthase component I: LOH54_07005; anthranilate synthase component II: LOH54_11100.
2) Anthranilate => N-(5-Phospho-D-ribosyl)anthranilate. N-(5-Phospho-D-ribosyl)anthranilate + Diphosphate <=> Anthranilate + 5-Phospho-alpha-D-ribose 1-diphosphate (R01073, EC 2.4.2.18). Catalysed by anthranilate phosphoribosyltransferase: trpD (LOH54_05105).
3) N-(5-Phospho-D-ribosyl)anthranilate <=> 1-(2-Carboxyphenylamino)-1-deoxy-D-ribulose 5-phosphate (R03509, EC 5.3.1.24). Catalysed by phosphoribosylanthranilate isomerase: LOH54_02325, LOH54_07695.
4) 1-(2-Carboxyphenylamino)-1-deoxy-D-ribulose 5-phosphate => Indoleglycerol phosphate. 1-(2-Carboxyphenylamino)-1-deoxy-D-ribulose 5-phosphate <=> Indoleglycerol phosphate + CO2 + H2O (R03508, EC 4.1.1.48). Catalysed by indole-3-glycerol phosphate synthase: trpC (LOH54_10370).
5) Indoleglycerol phosphate => L-Tryptophan. L-Serine + Indoleglycerol phosphate <=> L-Tryptophan + D-Glyceraldehyde 3-phosphate + H2O (R02722, EC 4.2.1.20). Catalysed by tryptophan synthase alpha chain: trpA (LOH54_10690); tryptophan synthase beta chain: trpB (LOH54_06325).

Glycolysis, core module involving three-carbon compounds (module M00002, complete in this genome)
1) Glycerone phosphate <=> D-Glyceraldehyde 3-phosphate. D-Glyceraldehyde 3-phosphate <=> Glycerone phosphate (R01015, EC 5.3.1.1). Catalysed by triosephosphate isomerase (TIM): LOH54_02945.
2) D-Glyceraldehyde 3-phosphate <=> 3-Phospho-D-glyceroyl phosphate. D-Glyceraldehyde 3-phosphate + Orthophosphate + NAD+ <=> 3-Phospho-D-glyceroyl phosphate + NADH + H+ (R01061, EC 1.2.1.12). Catalysed by glyceraldehyde 3-phosphate dehydrogenase (phosphorylating): gap (LOH54_10460).
3) 3-Phospho-D-glyceroyl phosphate <=> 3-Phospho-D-glycerate. ATP + 3-Phospho-D-glycerate <=> ADP + 3-Phospho-D-glyceroyl phosphate (R01512, EC 2.7.2.3). Catalysed by phosphoglycerate kinase: LOH54_02940.
4) 3-Phospho-D-glycerate <=> 2-Phospho-D-glycerate. 2-Phospho-D-glycerate <=> 3-Phospho-D-glycerate (R01518, EC 5.4.2.12). Catalysed by 2,3-bisphosphoglycerate-independent phosphoglycerate mutase: gpmI (LOH54_02295).
5) 2-Phospho-D-glycerate <=> Phosphoenolpyruvate. 2-Phospho-D-glycerate <=> Phosphoenolpyruvate + H2O (R00658, EC 4.2.1.11). Catalysed by enolase 1/2/3: eno (LOH54_00880).
6) Phosphoenolpyruvate => Pyruvate. ATP + Pyruvate <=> ADP + Phosphoenolpyruvate (R00200, EC 2.7.1.40). Catalysed by pyruvate kinase: pyk (LOH54_00050), LOH54_09045.

Threonine biosynthesis, aspartate => homoserine => threonine (module M00018, complete in this genome)
1) L-Aspartate => 4-Phospho-L-aspartate. Reaction R00480 (LOH54_08485), as in step 1 of module M00016.
2) 4-Phospho-L-aspartate => L-Aspartate 4-semialdehyde. Reaction R02291 (LOH54_11145), as in step 2 of module M00016.
3) L-Aspartate 4-semialdehyde => L-Homoserine. L-Homoserine + NAD+ <=> L-Aspartate 4-semialdehyde + NADH + H+ (R01773, EC 1.1.1.3). Catalysed by homoserine dehydrogenase: LOH54_11745. Alternatively: L-Homoserine + NADP+ <=> L-Aspartate 4-semialdehyde + NADPH + H+ (R01775, EC 1.1.1.3). Catalysed by homoserine dehydrogenase: LOH54_11745.
4) L-Homoserine => O-Phospho-L-homoserine. ATP + L-Homoserine <=> ADP + O-Phospho-L-homoserine (R01771, EC 2.7.1.39). Catalysed by homoserine kinase: thrB (LOH54_09720).
5) O-Phospho-L-homoserine => L-Threonine. O-Phospho-L-homoserine + H2O <=> L-Threonine + Orthophosphate (R01466, EC 4.2.3.1). Catalysed by threonine synthase: thrC (LOH54_07275).

Ornithine biosynthesis, glutamate => ornithine (module M00028, complete in this genome)
1) L-Glutamate => N-Acetyl-L-glutamate. Acetyl-CoA + L-Glutamate <=> CoA + N-Acetyl-L-glutamate (R00259, EC 2.3.1.1). Catalysed by amino-acid N-acetyltransferase: LOH54_06545; glutamate N-acetyltransferase / amino-acid N-acetyltransferase: argJ (LOH54_02345).
2) N-Acetyl-L-glutamate => N-Acetyl-L-glutamate 5-phosphate. ATP + N-Acetyl-L-glutamate <=> ADP + N-Acetyl-L-glutamate 5-phosphate (R02649, EC 2.7.2.8). Catalysed by acetylglutamate kinase: argB (LOH54_07305).
3) N-Acetyl-L-glutamate 5-phosphate => N-Acetyl-L-glutamate 5-semialdehyde. N-Acetyl-L-glutamate 5-semialdehyde + Orthophosphate + NADP+ <=> N-Acetyl-L-glutamate 5-phosphate + NADPH + H+ (R03443, EC 1.2.1.38). Catalysed by N-acetyl-gamma-glutamyl-phosphate reductase: argC (LOH54_10780).
4) N-Acetyl-L-glutamate 5-semialdehyde => N-Acetylornithine. N-Acetylornithine + 2-Oxoglutarate <=> N-Acetyl-L-glutamate 5-semialdehyde + L-Glutamate (R02283, EC 2.6.1.11). Catalysed by acetylornithine/N-succinyldiaminopimelate aminotransferase: LOH54_03825.
5) N-Acetylornithine => L-Ornithine. N-Acetylornithine + L-Glutamate <=> L-Ornithine + N-Acetyl-L-glutamate (R02282, EC 2.3.1.35). Catalysed by glutamate N-acetyltransferase / amino-acid N-acetyltransferase: argJ.

Pentose phosphate pathway, non-oxidative phase, fructose-6P => ribose-5P (module M00007, complete in this genome)
1) D-Fructose 6-phosphate + D-Glyceraldehyde 3-phosphate <=> D-Erythrose 4-phosphate + D-Xylulose 5-phosphate (R01067, EC 2.2.1.1). Catalysed by transketolase: tkt (LOH54_11810).
2) D-Erythrose 4-phosphate + D-Fructose 6-phosphate <=> Sedoheptulose 7-phosphate + D-Glyceraldehyde 3-phosphate. Sedoheptulose 7-phosphate + D-Glyceraldehyde 3-phosphate <=> D-Erythrose 4-phosphate + D-Fructose 6-phosphate (R08575, EC 2.2.1.2). Catalysed by transaldolase: LOH54_10985.
3) Sedoheptulose 7-phosphate + D-Glyceraldehyde 3-phosphate <=> D-Ribose 5-phosphate + D-Xylulose 5-phosphate (R01641, EC 2.2.1.1). Catalysed by transketolase: tkt.
4) D-Xylulose 5-phosphate <=> D-Ribulose 5-phosphate. D-Ribulose 5-phosphate <=> D-Xylulose 5-phosphate (R01529, EC 5.1.3.1). Catalysed by ribulose-phosphate 3-epimerase: rpe (LOH54_02330).
5) D-Ribulose 5-phosphate <=> D-Ribose 5-phosphate. D-Ribose 5-phosphate <=> D-Ribulose 5-phosphate (R01056, EC 5.3.1.6). Catalysed by ribose 5-phosphate isomerase B: rpiB (LOH54_06335).

Citrate cycle, first carbon oxidation, oxaloacetate => 2-oxoglutarate (module M00010, complete in this genome)
1) Oxaloacetate + Acetyl-CoA => Citrate. Citrate + CoA <=> Acetyl-CoA + H2O + Oxaloacetate (R00351, EC 2.3.3.1). Catalysed by citrate synthase: LOH54_06680.
2) Citrate => Isocitrate. Citrate <=> cis-Aconitate + H2O (R01325, EC 4.2.1.3). Catalysed by aconitate hydratase 2 / 2-methylisocitrate dehydratase: acnB (LOH54_05410). Then: Isocitrate <=> cis-Aconitate + H2O (R01900, EC 4.2.1.3). Catalysed by aconitate hydratase 2 / 2-methylisocitrate dehydratase: acnB. Alternatively: Citrate <=> Isocitrate (R01324, EC 4.2.1.3). Catalysed by aconitate hydratase 2 / 2-methylisocitrate dehydratase: acnB.
3) Isocitrate => 2-Oxoglutarate. Isocitrate + NADP+ <=> Oxalosuccinate + NADPH + H+ (R01899, EC 1.1.1.42). Catalysed by isocitrate dehydrogenase: LOH54_06745. Then: Oxalosuccinate <=> 2-Oxoglutarate + CO2 (R00268, EC 1.1.1.42). Catalysed by isocitrate dehydrogenase: LOH54_06745. Alternatively: Isocitrate + NADP+ <=> 2-Oxoglutarate + CO2 + NADPH + H+ (R00267, EC 1.1.1.42). Catalysed by isocitrate dehydrogenase: LOH54_06745.

Proline biosynthesis, glutamate => proline (module M00015, complete in this genome)
1) L-Glutamate => L-Glutamyl 5-phosphate. ATP + L-Glutamate <=> ADP + L-Glutamyl 5-phosphate (R00239, EC 2.7.2.11). Catalysed by glutamate 5-kinase: proB (LOH54_00120), proB (LOH54_02265), proB (LOH54_04080).
2) L-Glutamyl 5-phosphate => L-Glutamate 5-semialdehyde. L-Glutamate 5-semialdehyde + Orthophosphate + NADP+ <=> L-Glutamyl 5-phosphate + NADPH + H+ (R03313, EC 1.2.1.41). Catalysed by glutamate-5-semialdehyde dehydrogenase: LOH54_08745.
3) L-Glutamate 5-semialdehyde => (S)-1-Pyrroline-5-carboxylate. L-Glutamate 5-semialdehyde <=> (S)-1-Pyrroline-5-carboxylate + H2O (R03314). Non-enzymatic.
4) (S)-1-Pyrroline-5-carboxylate => L-Proline. L-Proline + NADP+ <=> (S)-1-Pyrroline-5-carboxylate + NADPH + H+ (R01251, EC 1.5.1.2). Catalysed by pyrroline-5-carboxylate reductase: LOH54_10565.

Arginine biosynthesis, ornithine => arginine (module M00844, complete in this genome)
1) Carbamoyl phosphate + L-Ornithine => L-Citrulline. Carbamoyl phosphate + L-Ornithine <=> Orthophosphate + L-Citrulline (R01398, EC 2.1.3.3). Catalysed by ornithine carbamoyltransferase: argF (LOH54_03220).
2) L-Citrulline + L-Aspartate => N-(L-Arginino)succinate. ATP + L-Citrulline + L-Aspartate <=> AMP + Diphosphate + N-(L-Arginino)succinate (R01954, EC 6.3.4.5). Catalysed by argininosuccinate synthase: LOH54_03535.
3) N-(L-Arginino)succinate => L-Arginine + Fumarate. N-(L-Arginino)succinate <=> Fumarate + L-Arginine (R01086, EC 4.3.2.1). Catalysed by argininosuccinate lyase: argH (LOH54_04800).

Cysteine biosynthesis, serine => cysteine (module M00021, complete in this genome)
1) L-Serine => O-Acetyl-L-serine. L-Serine + Acetyl-CoA <=> O-Acetyl-L-serine + CoA (R00586, EC 2.3.1.30). Catalysed by serine O-acetyltransferase: cysE (LOH54_05185).
2) O-Acetyl-L-serine + Hydrogen sulfide => L-Cysteine. O-Acetyl-L-serine + Hydrogen sulfide <=> L-Cysteine + Acetate (R00897, EC 2.5.1.47). Catalysed by cysteine synthase: cysK (LOH54_02475), cysK (LOH54_12770).

Methionine biosynthesis, aspartate => homoserine => methionine (module M00017, partly present)
1) L-Aspartate => 4-Phospho-L-aspartate. Reaction R00480 (LOH54_08485), as in step 1 of module M00016.
2) 4-Phospho-L-aspartate => L-Aspartate 4-semialdehyde. Reaction R02291 (LOH54_11145), as in step 2 of module M00016.
3) L-Aspartate 4-semialdehyde => L-Homoserine. Reaction R01773 (LOH54_11745), as in step 3 of module M00018. Alternatively: Reaction R01775 (LOH54_11745), as in step 3 of module M00018.
4) L-Homoserine => O-Succinyl-L-homoserine. Succinyl-CoA + L-Homoserine <=> CoA + O-Succinyl-L-homoserine (R01777, EC 2.3.1.46). Catalysed by homoserine O-acetyltransferase/O-succinyltransferase: LOH54_08835.
5) O-Succinyl-L-homoserine => L-Cystathionine. Reaction R03260.
6) From the product of step 3: L-Homoserine => O-Phospho-L-homoserine. Reaction R01771 (thrB), as in step 4 of module M00018.
7) O-Phospho-L-homoserine => L-Cystathionine. Reaction R13363.
8) L-Cystathionine => L-Homocysteine. L-Cystathionine + H2O <=> L-Homocysteine + Ammonia + Pyruvate (R01286, EC 4.4.1.13). Catalysed by cysteine-S-conjugate beta-lyase: LOH54_10750.
9) L-Homocysteine => L-Methionine. 5-Methyltetrahydrofolate + L-Homocysteine <=> Tetrahydrofolate + L-Methionine (R00946, EC 2.1.1.13). Catalysed by 5-methyltetrahydrofolate--homocysteine methyltransferase: metH (LOH54_00895). Alternatively: 5-Methyltetrahydropteroyltri-L-glutamate + L-Homocysteine <=> Tetrahydropteroyltri-L-glutamate + L-Methionine (R04405, EC 2.1.1.14). Catalysed by 5-methyltetrahydropteroyltriglutamate--homocysteine methyltransferase: metE (LOH54_07200).

Tyrosine biosynthesis, chorismate => HPP => tyrosine (module M00025, partly present)
1) Chorismate <=> Prephenate (R01715, EC 5.4.99.5). Catalysed by chorismate mutase / prephenate dehydratase: pheA (LOH54_10950).
2) Prephenate => 3-(4-Hydroxyphenyl)pyruvate. Prephenate + NAD+ <=> 3-(4-Hydroxyphenyl)pyruvate + CO2 + NADH + H+ (R01728, EC 1.3.1.12). Catalysed by prephenate dehydrogenase: LOH54_09790.
3) 3-(4-Hydroxyphenyl)pyruvate => L-Tyrosine. L-Tyrosine + 2-Oxoglutarate <=> 3-(4-Hydroxyphenyl)pyruvate + L-Glutamate (R00734, EC 2.6.1.1, 2.6.1.9). Catalysed by aspartate aminotransferase: LOH54_05175; histidinol-phosphate aminotransferase: hisC.

Isoleucine biosynthesis, pyruvate => 2-oxobutanoate (module M00535, partly present)
1) Pyruvate => (R)-2-Methylmalate. Reaction R07399.
2) (R)-2-Methylmalate => 2-Methylmaleate. (R)-2-Methylmalate <=> 2-Methylmaleate + H2O (R03896, EC 4.2.1.35). Catalysed by 3-isopropylmalate/(R)-2-methylmalate dehydratase large subunit: LOH54_12485; 3-isopropylmalate/(R)-2-methylmalate dehydratase small subunit: LOH54_06400.
3) 2-Methylmaleate => D-erythro-3-Methylmalate. 2-Methylmaleate + H2O <=> D-erythro-3-Methylmalate (R03898, EC 4.2.1.35). Catalysed by 3-isopropylmalate/(R)-2-methylmalate dehydratase large subunit: LOH54_12485; 3-isopropylmalate/(R)-2-methylmalate dehydratase small subunit: LOH54_06400.
4) D-erythro-3-Methylmalate => 2-Oxobutanoate. 2-Oxobutanoate + CO2 + NADH + H+ <=> D-erythro-3-Methylmalate + NAD+ (R00994, EC 1.1.1.85). Catalysed by 3-isopropylmalate dehydrogenase: leuB (LOH54_06405).

Serine biosynthesis, glycerate-3P => serine (module M00020, partly present)
1) 3-Phospho-D-glycerate <=> 3-Phosphonooxypyruvate. 3-Phospho-D-glycerate + NAD+ <=> 3-Phosphonooxypyruvate + NADH + H+ (R01513, EC 1.1.1.95). Catalysed by D-3-phosphoglycerate dehydrogenase / 2-oxoglutarate reductase: serA (LOH54_04840).
2) 3-Phosphonooxypyruvate <=> O-Phospho-L-serine. Reaction R04173.
3) O-Phospho-L-serine => L-Serine. O-Phospho-L-serine + H2O <=> L-Serine + Orthophosphate (R00582, EC 3.1.3.3). Catalysed by phosphoserine phosphatase: serB (LOH54_03345).

Formaldehyde assimilation, ribulose monophosphate pathway (module M00345, partly present)
1) D-Ribulose 5-phosphate + Formaldehyde <=> D-arabino-Hex-3-ulose 6-phosphate. Reaction R05338.
2) D-arabino-Hex-3-ulose 6-phosphate <=> D-Fructose 6-phosphate. Reaction R05339.
3) D-Fructose 6-phosphate <=> D-Fructose 1,6-bisphosphate. ATP + D-Fructose 6-phosphate <=> ADP + D-Fructose 1,6-bisphosphate (R00756, EC 2.7.1.11). Catalysed by 6-phosphofructokinase 1: LOH54_10450.
4) D-Fructose 1,6-bisphosphate <=> D-Glyceraldehyde 3-phosphate. D-Fructose 1,6-bisphosphate <=> Glycerone phosphate + D-Glyceraldehyde 3-phosphate (R01068, EC 4.1.2.13). Catalysed by fructose-bisphosphate aldolase, class II: fbaA (LOH54_07385).

Further reactions
* L-Threonine => 2-Oxobutanoate. L-Threonine <=> 2-Oxobutanoate + Ammonia (R00996, EC 4.3.1.19). Catalysed by threonine dehydratase: ilvA (LOH54_05145).
* L-Methionine => S-Adenosyl-L-methionine. Orthophosphate + Diphosphate + S-Adenosyl-L-methionine <=> ATP + L-Methionine + H2O (R00177, EC 2.5.1.6). Catalysed by S-adenosylmethionine synthetase: metK (LOH54_03290).
* S-Ribosyl-L-homocysteine => L-Homocysteine. S-Ribosyl-L-homocysteine <=> (S)-4,5-Dihydroxypentane-2,3-dione + L-Homocysteine (R01291, EC 4.4.1.21). Catalysed by S-ribosylhomocysteine lyase: luxS (LOH54_01015).
* Prephenate => Phenylpyruvate. Prephenate <=> Phenylpyruvate + H2O + CO2 (R01373, EC 4.2.1.51). Catalysed by chorismate mutase / prephenate dehydratase: pheA.
* Phenylpyruvate => L-Phenylalanine. L-Phenylalanine + 2-Oxoglutarate <=> Phenylpyruvate + L-Glutamate (R00694, EC 2.6.1.1, 2.6.1.9). Catalysed by aspartate aminotransferase: LOH54_05175; histidinol-phosphate aminotransferase: hisC.
* L-Arogenate => L-Phenylalanine. L-Arogenate <=> L-Phenylalanine + H2O + CO2 (R00691, EC 4.2.1.51). Catalysed by chorismate mutase / prephenate dehydratase: pheA.
* D-Ribose 5-phosphate => 5-Phospho-alpha-D-ribose 1-diphosphate. ATP + D-Ribose 5-phosphate <=> AMP + 5-Phospho-alpha-D-ribose 1-diphosphate (R01049, EC 2.7.6.1). Catalysed by ribose-phosphate pyrophosphokinase: LOH54_08800.
* Pyruvate => Oxaloacetate. ATP + Pyruvate + HCO3- <=> ADP + Orthophosphate + Oxaloacetate (R00344, EC 6.4.1.1). Catalysed by pyruvate carboxylase subunit A: LOH54_07555; pyruvate carboxylase subunit B: LOH54_03765.
* 3-Methyl-2-oxobutanoic acid => alpha-Isopropylmalate. alpha-Isopropylmalate + CoA <=> Acetyl-CoA + 3-Methyl-2-oxobutanoic acid + H2O (R01213, EC 2.3.3.13). Catalysed by 2-isopropylmalate synthase: leuA (LOH54_02220), LOH54_08575.
* alpha-Isopropylmalate => (2R,3S)-3-Isopropylmalate. (2R,3S)-3-Isopropylmalate <=> alpha-Isopropylmalate (R10170, EC 4.2.1.33). Catalysed by 3-isopropylmalate/(R)-2-methylmalate dehydratase large subunit: LOH54_12485; 3-isopropylmalate/(R)-2-methylmalate dehydratase small subunit: LOH54_06400.
* (2R,3S)-3-Isopropylmalate => 4-Methyl-2-oxopentanoate. (2R,3S)-3-Isopropylmalate + NAD+ <=> 4-Methyl-2-oxopentanoate + CO2 + NADH + H+ (R10052, EC 1.1.1.85). Catalysed by 3-isopropylmalate dehydrogenase: leuB.
* L-Aspartate <=> Oxaloacetate. L-Aspartate + 2-Oxoglutarate <=> Oxaloacetate + L-Glutamate (R00355, EC 2.6.1.1). Catalysed by aspartate aminotransferase: LOH54_05175.
* L-Aspartate => L-Asparagine. ATP + L-Aspartate + L-Glutamine + H2O <=> AMP + Diphosphate + L-Asparagine + L-Glutamate (R00578, EC 6.3.5.4). Catalysed by asparagine synthase (glutamine-hydrolysing): asnB (LOH54_12290).
* L-Glutamate => L-Glutamine. ATP + L-Glutamate + Ammonia <=> ADP + Orthophosphate + L-Glutamine (R00253, EC 6.3.1.2). Catalysed by glutamine synthetase: glnA (LOH54_02230).
* L-Glutamine => L-Glutamate. 2 L-Glutamate + NADP+ <=> L-Glutamine + 2-Oxoglutarate + NADPH + H+ (R00114, EC 1.4.1.13). Catalysed by glutamate synthase (NADPH) large chain: gltB (LOH54_05660); glutamate synthase (NADPH) small chain: LOH54_05665.
* Glycine <=> L-Serine. 5,10-Methylenetetrahydrofolate + Glycine + H2O <=> Tetrahydrofolate + L-Serine (R00945, EC 2.1.2.1). Catalysed by glycine hydroxymethyltransferase: LOH54_06990.
* L-Serine => Pyruvate. L-Serine <=> Pyruvate + Ammonia (R00220, EC 4.3.1.19). Catalysed by threonine dehydratase: ilvA.
* (S)-1-Pyrroline-5-carboxylate => L-Proline. L-Proline + NAD+ <=> (S)-1-Pyrroline-5-carboxylate + NADH + H+ (R01248, EC 1.5.1.2). Catalysed by pyrroline-5-carboxylate reductase: LOH54_10565.
* O-Phospho-L-serine => L-Cysteine. O-Phospho-L-serine + Hydrogen sulfide <=> L-Cysteine + Orthophosphate (R07274, EC 2.5.1.47). Catalysed by cysteine synthase: cysK.
* L-Histidinol => L-Histidine. L-Histidinol + 2 NAD+ + H2O <=> L-Histidine + 2 NADH + 2 H+ (R01158, EC 1.1.1.23). Catalysed by histidinol dehydrogenase: hisD.
* L-Leucine <=> 4-Methyl-2-oxopentanoate. L-Leucine + 2-Oxoglutarate <=> 4-Methyl-2-oxopentanoate + L-Glutamate (R01090, EC 2.6.1.42). Catalysed by branched-chain amino acid aminotransferase: LOH54_11690.

Modules complete in this genome
* Valine/isoleucine biosynthesis, pyruvate => valine / 2-oxobutanoate => isoleucine (M00019)
* Cysteine biosynthesis, serine => cysteine (M00021)
* Shikimate pathway, phosphoenolpyruvate + erythrose-4P => chorismate (M00022)
* Tryptophan biosynthesis, chorismate => tryptophan (M00023)
* Histidine biosynthesis, PRPP => histidine (M00026)
* Ornithine biosynthesis, glutamate => ornithine (M00028)
* Citrate cycle, first carbon oxidation, oxaloacetate => 2-oxoglutarate (M00010)
* Glycolysis, core module involving three-carbon compounds (M00002)
* PRPP biosynthesis, ribose-5P => PRPP (M00005)
* Pentose phosphate pathway, non-oxidative phase, fructose-6P => ribose-5P (M00007)
* Proline biosynthesis, glutamate => proline (M00015)
* Lysine biosynthesis, succinyl-DAP pathway, aspartate => lysine (M00016)
* Threonine biosynthesis, aspartate => homoserine => threonine (M00018)
* Isoleucine biosynthesis, threonine => 2-oxobutanoate => isoleucine (M00570)
* Leucine biosynthesis, 2-oxoisovalerate => 2-oxoisocaproate (M00432)
* Arginine biosynthesis, ornithine => arginine (M00844)
